The Consensus Genome-Scale Metabolic Model of Yeast (hongzhonglu/digital_cell_course): Biosynthesis of unsaturated fatty acids
Organism: Saccharomyces cerevisiae S288C
32 reactions and 7 genes.

1. enoyl-ACP reductase (butanoyl-ACP) (r_2151), EC 1.3.1.104
   H+ + NADPH + trans-but-2-enoyl-ACP => NADP(+) + butanoyl-ACP  (mitochondrion)
   Genes: ETR1 [YBR026C]
   Evidence: PMID 11509667

2. enoyl-ACP reductase (hexanoyl-ACP) (r_2152), EC 1.3.1.104
   H+ + NADPH + trans-hex-2-enoyl-ACP => NADP(+) + hexanoyl-ACP  (mitochondrion)
   Genes: ETR1 [YBR026C]
   Evidence: PMID 11509667

3. enoyl-ACP reductase (octanoyl-ACP) (r_2153), EC 1.3.1.104
   H+ + NADPH + trans-oct-2-enoyl-ACP => NADP(+) + octanoyl-ACP  (mitochondrion)
   Genes: ETR1 [YBR026C]
   Evidence: PMID 11509667

4. B-ketoacyl-CoA reductase ((S)-3-hydroxytetradecanoyl-CoA) (r_2161), EC 1.1.1.330
   H+ + 3-oxotetradecanoyl-CoA + NADPH => NADP(+) + (S)-3-hydroxytetradecanoyl-CoA  (endoplasmic reticulum membrane)
   Genes: IFA38 [YBR159W]
   Evidence: PMID 22345606

5. B-hydroxyacyl-CoA dehydratase (trans-tetradec-2-enoyl-CoA) (r_2168), EC 4.2.1.134
   (S)-3-hydroxytetradecanoyl-CoA <=> H2O + trans-tetradec-2-enoyl-CoA  (endoplasmic reticulum membrane)
   Genes: PHS1 [YJL097W]
   Evidence: PMID 22345606

6. trans-2-enoyl-CoA reductase (n-C14:0CoA) (r_2175), EC 1.3.1.93
   H+ + NADPH + trans-tetradec-2-enoyl-CoA => myristoyl-CoA + NADP(+)  (endoplasmic reticulum membrane)
   Genes: TSC13 [YDL015C]
   Evidence: PMID 22345606

7. B-ketoacyl-CoA reductase ((S)-3-hydroxypalmitoyl-CoA) (r_2162), EC 1.1.1.330
   H+ + 3-oxopalmitoyl-CoA + NADPH => NADP(+) + (S)-3-hydroxypalmitoyl-CoA  (endoplasmic reticulum membrane)
   Genes: IFA38 [YBR159W]
   Evidence: PMID 22345606

8. B-hydroxyacyl-CoA dehydratase (trans-hexadec-2-enoyl-CoA) (r_2169), EC 4.2.1.134
   (S)-3-hydroxypalmitoyl-CoA <=> H2O + trans-hexadec-2-enoyl-CoA  (endoplasmic reticulum membrane)
   Genes: PHS1 [YJL097W]
   Evidence: PMID 22345606

9. trans-2-enoyl-CoA reductase (n-C16:0CoA) (r_2176), EC 1.3.1.93
   H+ + NADPH + trans-hexadec-2-enoyl-CoA => palmitoyl-CoA + NADP(+)  (endoplasmic reticulum membrane)
   Genes: TSC13 [YDL015C]
   Evidence: PMID 22345606

10. elongase II (3-oxooctadecanoyl-CoA) (r_2156), EC 2.3.1.199
   malonyl-CoA + H+ + palmitoyl-CoA => carbon dioxide + coenzyme A + 3-oxooctadecanoyl-CoA  (endoplasmic reticulum membrane)
   Genes: ELO2 [YCR034W]
   Evidence: PMID 22345606

11. B-ketoacyl-CoA reductase (3-hydroxyoctadecanoyl-CoA) (r_2163), EC 1.1.1.330
   H+ + 3-oxooctadecanoyl-CoA + NADPH => NADP(+) + 3-hydroxyoctadecanoyl-CoA  (endoplasmic reticulum membrane)
   Genes: IFA38 [YBR159W]
   Evidence: PMID 22345606

12. B-hydroxyacyl-CoA dehydratase (trans-octadec-2-enoyl-CoA) (r_2170), EC 4.2.1.134
   3-hydroxyoctadecanoyl-CoA <=> H2O + trans-octadec-2-enoyl-CoA  (endoplasmic reticulum membrane)
   Genes: PHS1 [YJL097W]
   Evidence: PMID 22345606

13. trans-2-enoyl-CoA reductase (n-C18:0CoA) (r_2177), EC 1.3.1.93
   H+ + NADPH + trans-octadec-2-enoyl-CoA => stearoyl-CoA + NADP(+)  (endoplasmic reticulum membrane)
   Genes: TSC13 [YDL015C]
   Evidence: PMID 22345606

14. elongase II or III (3-oxoicosanoyl-CoA) (r_2157), EC 2.3.1.199
   malonyl-CoA + H+ + stearoyl-CoA => carbon dioxide + coenzyme A + 3-oxoicosanoyl-CoA  (endoplasmic reticulum membrane)
   Genes: ELO2 [YCR034W] or ELO3 [YLR372W]
   Evidence: PMID 22345606

15. B-ketoacyl-CoA reductase (3-hydroxyicosanoyl-CoA) (r_2164), EC 1.1.1.330
   H+ + 3-oxoicosanoyl-CoA + NADPH => NADP(+) + 3-hydroxyicosanoyl-CoA  (endoplasmic reticulum membrane)
   Genes: IFA38 [YBR159W]
   Evidence: PMID 22345606

16. B-hydroxyacyl-CoA dehydratase (trans-icos-2-enoyl-CoA) (r_2171), EC 4.2.1.134
   3-hydroxyicosanoyl-CoA <=> H2O + trans-icos-2-enoyl-CoA  (endoplasmic reticulum membrane)
   Genes: PHS1 [YJL097W]
   Evidence: PMID 22345606

17. trans-2-enoyl-CoA reductase (n-C20:0CoA) (r_2178), EC 1.3.1.93
   H+ + NADPH + trans-icos-2-enoyl-CoA => icosanoyl-CoA + NADP(+)  (endoplasmic reticulum membrane)
   Genes: TSC13 [YDL015C]
   Evidence: PMID 22345606

18. elongase II or III (3-oxodocosanoyl-CoA) (r_2158), EC 2.3.1.199
   malonyl-CoA + H+ + icosanoyl-CoA => carbon dioxide + coenzyme A + 3-oxodocosanoyl-CoA  (endoplasmic reticulum membrane)
   Genes: ELO2 [YCR034W] or ELO3 [YLR372W]
   Evidence: PMID 22345606

19. B-ketoacyl-CoA reductase (3-hydroxydocosanoyl-CoA) (r_2165), EC 1.1.1.330
   H+ + 3-oxodocosanoyl-CoA + NADPH => NADP(+) + 3-hydroxydocosanoyl-CoA  (endoplasmic reticulum membrane)
   Genes: IFA38 [YBR159W]
   Evidence: PMID 22345606

20. B-hydroxyacyl-CoA dehydratase (trans-docos-2-enoyl-CoA) (r_2172), EC 4.2.1.134
   3-hydroxydocosanoyl-CoA <=> H2O + trans-docos-2-enoyl-CoA  (endoplasmic reticulum membrane)
   Genes: PHS1 [YJL097W]
   Evidence: PMID 22345606

21. trans-2-enoyl-CoA reductase (n-C22:0CoA) (r_2179), EC 1.3.1.93
   H+ + NADPH + trans-docos-2-enoyl-CoA => docosanoyl-CoA + NADP(+)  (endoplasmic reticulum membrane)
   Genes: TSC13 [YDL015C]
   Evidence: PMID 22345606

22. elongase II or III (3-oxotetracosanoyl-CoA) (r_2159), EC 2.3.1.199
   malonyl-CoA + H+ + docosanoyl-CoA => carbon dioxide + coenzyme A + 3-oxotetracosanoyl-CoA  (endoplasmic reticulum membrane)
   Genes: ELO2 [YCR034W] or ELO3 [YLR372W]
   Evidence: PMID 22345606

23. B-ketoacyl-CoA reductase (3-hydroxytetracosanoyl-CoA) (r_2166), EC 1.1.1.330
   H+ + 3-oxotetracosanoyl-CoA + NADPH => NADP(+) + 3-hydroxytetracosanoyl-CoA  (endoplasmic reticulum membrane)
   Genes: IFA38 [YBR159W]
   Evidence: PMID 22345606
   Note: MetaNetX ID curated (PR #220)

24. B-hydroxyacyl-CoA dehydratase (trans-tetracos-2-enoyl-CoA) (r_2173), EC 4.2.1.134
   3-hydroxytetracosanoyl-CoA => H2O + trans-tetracos-2-enoyl-CoA  (endoplasmic reticulum membrane)
   Genes: PHS1 [YJL097W]
   Evidence: PMID 22345606
   Note: MetaNetX ID curated (PR #220) | rxnDirection curated (PR #227)

25. trans-2-enoyl-CoA reductase (n-C24:0CoA) (r_2180), EC 1.3.1.93
   H+ + NADPH + trans-tetracos-2-enoyl-CoA => tetracosanoyl-CoA + NADP(+)  (endoplasmic reticulum membrane)
   Genes: TSC13 [YDL015C]
   Evidence: PMID 22345606

26. elongase III (3-oxohexacosanoyl-CoA) (r_2160), EC 2.3.1.199
   malonyl-CoA + H+ + tetracosanoyl-CoA => carbon dioxide + coenzyme A + 3-oxohexacosanoyl-CoA  (endoplasmic reticulum membrane)
   Genes: ELO3 [YLR372W]
   Evidence: PMID 22345606

27. B-ketoacyl-CoA reductase ((S)-3-hydroxyhexacosanoyl-CoA) (r_2167), EC 1.1.1.330
   H+ + 3-oxohexacosanoyl-CoA + NADPH => NADP(+) + (S)-3-hydroxyhexacosanoyl-CoA  (endoplasmic reticulum membrane)
   Genes: IFA38 [YBR159W]
   Evidence: PMID 22345606

28. B-hydroxyacyl-CoA dehydratase (trans-hexacos-2-enoyl-CoA) (r_2174), EC 4.2.1.134
   (S)-3-hydroxyhexacosanoyl-CoA <=> H2O + trans-hexacos-2-enoyl-CoA  (endoplasmic reticulum membrane)
   Genes: PHS1 [YJL097W]
   Evidence: PMID 22345606

29. trans-2-enoyl-CoA reductase (n-C26:0CoA) (r_2181), EC 1.3.1.93
   H+ + NADPH + trans-hexacos-2-enoyl-CoA => NADP(+) + hexacosanoyl-CoA  (endoplasmic reticulum membrane)
   Genes: TSC13 [YDL015C]
   Evidence: PMID 22345606

30. stearoyl-CoA desaturase (n-C18:0CoA -> n-C18:1CoA), ER membrane (r_2183), EC 1.14.19.1
   H+ + stearoyl-CoA + oxygen + NADH => 2 H2O + NAD + oleoyl-CoA  (endoplasmic reticulum membrane)
   Genes: OLE1 [YGL055W]
   Evidence: PMID 22345606

31. palmitoyl-CoA desaturase (n-C16:0CoA -> n-C16:1CoA), ER membrane (r_2182), EC 1.14.19.1
   H+ + palmitoyl-CoA + oxygen + NADH => 2 H2O + palmitoleoyl-CoA(4-) + NAD  (endoplasmic reticulum membrane)
   Genes: OLE1 [YGL055W]
   Evidence: PMID 22345606

32. palmitoyl-CoA hydrolase (r_4583), EC 3.1.2.-, 3.1.2.2
   H2O + trans-2,cis-9-octadecadienoyl-CoA => coenzyme A + H+ + (9Z,12Z)-octadecadienoate  (cytoplasm)
   Note: metabolites observed in metabolomics data (PR #156)